Retinol metabolism in Apilactobacillus kunkeei
Subsystem of Lactobacillus kunkeei strain LAce (Tjmoutinho/Lactobacillus), a genome-scale metabolic model of Apilactobacillus kunkeei. It holds 4 reactions and 4 genes.
The model file names no subsystems; reactions are grouped by the subsystem or pathway that their identifiers have in BiGG, VMH, KEGG or MetaCyc, so a group may be only a fragment of its pathway.

- Palmitoyl-CoA + Retinol ⇌ CoA + Retinol palmitate in the cytosol. Palmitoyl-CoA:retinol O-acyltransferase (EC 2.3.1.76), encoded by 148814_._20_._peg_._425.
- Retinol + Acyl-CoA ⇌ CoA + H+ + Retinyl ester in the cytosol. Acyl-CoA:retinol O-acyltransferase (EC 2.3.1.76), encoded by 148814_._20_._peg_._425.
- NAD + Retinol ⇌ NADH + H+ + Retinal in the cytosol. Retinol:NAD+ oxidoreductase (EC 1.1.1.1, 1.1.1.105), encoded by 148814_._20_._peg_._1030 or 148814_._20_._peg_._1318 or 148814_._20_._peg_._160.
- Palmitoyl-CoA + 11-cis-Retinol ⇌ CoA + 11-cis-Retinyl palmitate in the cytosol. Palmitoyl-CoA:retinol O-acyltransferase (EC 2.3.1.76), encoded by 148814_._20_._peg_._425.